# Homologous recombination - Pseudonocardia sp. EC080610-09
KEGG pathway pseq03440
Organism: Pseudonocardia sp. EC080610-09 (Prokaryotes > Bacteria > Actinomycetota > Pseudonocardia)
Projected from a reference pathway through KEGG orthologs, so not all of it need apply to this organism.
Class: Genetic Information Processing > Replication and repair

Genes
- AD006_29220: hypothetical protein [K03111]
- AD006_05765: single-stranded DNA-binding protein [K03111]
- AD006_05540: recombinase RecF [K03629]
- AD006_13780: DNA recombination protein RecO [K03584]
- AD006_03890: recombinase RecR [K06187]
- AD006_25620: recombinase RecA [K03553]
- AD006_16550: DNA polymerase I [K02335; EC 2.7.7.7]
- AD006_16575: ATP-dependent DNA helicase RuvA [K03550]
- AD006_16580: ATP-dependent DNA helicase RuvB [K03551; EC 5.6.2.4]
- AD006_26415: ATP-dependent DNA helicase RecG [K03655; EC 5.6.2.4]
- AD006_15760: hypothetical protein [K03582; EC 3.1.11.5]
- AD006_15765: exodeoxyribonuclease V subunit gamma [K03583; EC 3.1.11.5]
- AD006_15755: hypothetical protein [K03581; EC 3.1.11.5]
- AD006_23115: DNA polymerase III subunit alpha [K02337; EC 2.7.7.7]
- AD006_05550: DNA polymerase III subunit beta [K02338; EC 2.7.7.7]
- AD006_03905: DNA polymerase III subunit gamma/tau [K02343; EC 2.7.7.7]
- AD006_13635: hypothetical protein [K02340; EC 2.7.7.7]
- AD006_06545: DNA polymerase III subunit delta' [K02341; EC 2.7.7.7]
- AD006_14835: hypothetical protein [K02342; EC 2.7.7.7]
- AD006_16865: primosome assembly protein PriA [K04066; EC 5.6.2.4]
